Porphyrin and chlorophyll metabolism in Lactobacillus taiwanensis
Subsystem of Lactobacillus taiwanensis strain 609r (Tjmoutinho/Lactobacillus), a genome-scale metabolic model of Lactobacillus taiwanensis. It holds 15 reactions and 1 gene.
The model file names no subsystems; reactions are grouped by the subsystem or pathway that their identifiers have in BiGG, VMH, KEGG or MetaCyc, so a group may be only a fragment of its pathway.

reaction | equation | compartment | EC | gene rule | PMID
L-Glutamate:tRNA(Glu) ligase (AMP-forming) | ATP + L-Glutamate + tRNA-Glu → PPi + AMP + H+ + L-Glutamyl-tRNA-Glu | cytosol | 6.1.1.17, 6.1.1.24 | 508451_._4_._peg_._920 | -
Fe(II):oxygen oxidoreductase | 2 H2O + 4 fe3 → O2 + 4 H+ + 4 Fe2+ | cytosol | 1.16.3.1 | - | -
S-Adenosyl-L-methionine:uroporphyrin-III C-methyltransferase | Sirohydrochlorin + Fe2+ → 2 H+ + Siroheme | cytosol | 4.99.1.4 | - | -
Nicotinate-nucleotide:dimethylbenzimidazole phospho-D-ribosyltransferase | Nicotinate ribonucleotide + Dimethylbenzimidazole → H+ + Niacin + alpha-Ribazole 5'-phosphate | cytosol | 2.4.2.21 | - | -
alpha-ribazole 5-phosphate phosphatase | H2O + alpha-Ribazole 5'-phosphate → Phosphate + alpha-Ribazole | cytosol | 3.1.3.73 | - | -
Adenosylcobalamin 5'-phosphate synthase | alpha-Ribazole + Adenosylcobinamide-GDP → H+ + GMP + Calomide | cytosol | 2.7.8.26 | - | -
protoheme ferro-lyase (protoporphyrin-forming) | Heme + 2 H+ → Protoporphyrin + Fe2+ | cytosol | 4.99.1.1 | - | -
Protoporphyrinogen-IX:oxygen oxidoreductase | 6 H2O + 2 Protoporphyrin → 3 O2 + 2 ProtoporphyrinogenIX | cytosol | 1.3.3.4 | - | -
Coproporphyrinogen:oxygen oxidoreductase(decarboxylating) | 2 H2O + 2 CO2 + ProtoporphyrinogenIX → O2 + 2 H+ + CoproporphyrinogenIII | cytosol | 1.3.3.3 | - | -
Uroporphyrinogen-III carboxy-lyase | 4 CO2 + CoproporphyrinogenIII → 4 H+ + UroporphyrinogenIII | cytosol | 4.1.1.37 | - | -
S-Adenosyl-L-methionine:uroporphyrin-III C-methyltransferase | 2 S-Adenosyl-L-methionine + UroporphyrinogenIII → 2 S-Adenosyl-homocysteine + H+ + Precorrin 2 | cytosol | 2.1.1.107 | - | -
S-Adenosyl-L-methionine:uroporphyrin-III C-methyltransferase | NAD + Precorrin 2 → NADH + 2 H+ + Sirohydrochlorin | cytosol | 1.3.1.76 | - | -
ATP:cobinamide Cobeta-adenosyltransferase | ATP + H+ + Cobinamide → Triphosphate + Adenosyl cobinamide | cytosol | 2.5.1.17 | - | -
rxn04413 | GTP + Adenosyl cobinamide → GDP + H+ + Adenosyl cobinamide phosphate | cytosol | 2.7.1.156 | - | -
Adenosyl cobinamide phosphate guanyltransferase | GTP + Adenosyl cobinamide phosphate → PPi + H+ + Adenosylcobinamide-GDP | cytosol | 2.7.7.62 | - | -